One subsystem of Corynebacterium_SEED_model (zhangxinyuya/iCZ870), a genome-scale metabolic model of an organism or community that the file does not name: 9 reactions and 7 genes.
The model file names no subsystems; reactions are grouped by the subsystem or pathway that their identifiers have in BiGG, VMH, KEGG or MetaCyc, so a group may be only a fragment of its pathway.

1. N6 L 1 3 Dicarboxypropyl L lysine NAD plus oxidoreductase L lysine forming, EC 1.5.1.7
   H2O + NAD + Saccharopine <=> NADH + 2-Oxoglutarate + L-Lysine + H+  (cytosol_0)
   Genes: fig|6666666.1394842.peg.1732

2. Succinyl CoA 2 3 4 5 tetrahydropyridine 2 6 dicarboxylate N succinyltransferase, EC 2.3.1.117
   CoA + N-Succinyl-L-2-amino-6-oxopimelate => H2O + Succinyl-CoA + tetrahydrodipicolinate  (cytosol_0)
   Genes: (fig|6666666.1394842.peg.1234 or fig|6666666.1394842.peg.1236) or (fig|6666666.1394842.peg.1236 or fig|6666666.1394842.peg.1234)

3. N-Succinyl-LL-2,6-diaminoheptanedioate amidohydrolase, EC 3.5.1.18
   H2O + N-Succinyl-L-2,6-diaminopimelate <=> Succinate + LL-2,6-Diaminopimelate  (cytosol_0)
   Genes: fig|6666666.1394842.peg.1237

4. LL-2,6-Diaminoheptanedioate 2-epimerase, EC 5.1.1.7
   LL-2,6-Diaminopimelate <=> meso-2,6-Diaminopimelate  (cytosol_0)
   Genes: fig|6666666.1394842.peg.1883

5. meso-2,6-diaminoheptanedioate:NADP+ oxidoreductase (deaminating), EC 1.4.1.16
   H2O + NADP + meso-2,6-Diaminopimelate <=> NADPH + NH3 + H+ + L-2-Amino-6-oxopimelate  (cytosol_0)
   Genes: fig|6666666.1394842.peg.2761

6. rxn03012, EC 3.5.99.-
   L-2-Amino-6-oxopimelate => H2O + H+ + tetrahydrodipicolinate  (cytosol_0)
   Genes: unknown gene

7. meso 2 6 diaminoheptanedioate carboxy lyase L lysine forming, EC 4.1.1.20
   H+ + meso-2,6-Diaminopimelate => CO2 + L-Lysine  (cytosol_0)
   Genes: fig|6666666.1394842.peg.1313

8. UDP N acetylmuramoyl L alanyl D glutamate L meso 2 6 diaminoheptanedioate gamma ligase ADP forming, EC 6.3.2.13
   ATP + UDP-N-acetylmuramoyl-L-alanyl-D-glutamate + meso-2,6-Diaminopimelate => Phosphate + UDP-N-acetylmuramoyl-L-alanyl-D-gamma-glutamyl-meso-2-6-diaminopimelate + ADP + H+  (cytosol_0)
   Genes: unknown gene

9. UDP N acetylmuramoyl L alanyl D glutamyl meso 2 6 diaminoheptanedioate D alanyl D alanine ligaseADP forming, EC 6.3.2.10, 6.3.2.15
   UDP-N-acetylmuramoyl-L-alanyl-D-gamma-glutamyl-meso-2-6-diaminopimelate + Ala-Ala + ATP => Phosphate + UDP-N-acetylmuramoyl-L-alanyl-D-glutamyl-6-carboxy-L-lysyl-D-alanyl- D-alanine + H+ + ADP  (cytosol_0)
   Genes: unknown gene

Genes: fig|6666666.1394842.peg.1883, fig|6666666.1394842.peg.2761, fig|6666666.1394842.peg.1313, fig|6666666.1394842.peg.1732, fig|6666666.1394842.peg.1234, fig|6666666.1394842.peg.1236, fig|6666666.1394842.peg.1237

Subsystem: Lysine biosynthesis